Nucleotide sugar metabolism in Streptococcus agalactiae MRI Z1 023
Subsystem of AGORA2 Streptococcus agalactiae MRI Z1 023, a genome-scale metabolic model of Streptococcus agalactiae MRI Z1 023, version 2.01. It holds 4 reactions and 7 genes.

reaction | equation | compartment | EC | gene rule | PMID
CDP-3,6-dideoxy-D-glucose 2-epimerase | CDP-3,6-dideoxy-D-glucose <-> CDP-3,6-dideoxy-D-mannose | cytosol | - | neuC or SAG0141_RS115010 | -
Glucose-1-Phosphate Thymidylyltransferase | dTTP + D-Glucose 1-phosphate + proton -> dTDP-glucose(2-) + Diphosphate | cytosol | 2.7.7.24 | SAG0141_RS0110880 or rfbA | -
DTDPglucose 4, 6-Dehydratase | dTDP-glucose(2-) -> dTDP-4-dehydro-6-deoxy-alpha-D-glucose(2-) + Water | cytosol | 4.2.1.46 | SAG0141_RS119210 | -
ATP:D-ribose-5-phosphate 1-phosphotransferase | ATP + alpha-D-Ribose 5-phosphate <-> ADP + proton + D-Ribose 1,5-bisphosphate | cytosol | - | QOR44_RS05390 or SAG0141_RS115230 | -